A KEGG organism pathway
Organism: Thermaerobacter sp. PB12/4term (Prokaryotes > Bacteria > Clostridia > Thermaerobacter)
The steps and any description are KEGG's general ones. This genome's genes are matched to them by orthology.

Reactions:
Propanoyl-CoA <=> Propenoyl-CoA. Electron-transferring flavoprotein + Propanoyl-CoA <=> Reduced electron-transferring flavoprotein + Propenoyl-CoA (R04432, EC 1.3.8.1). Catalysed by butyryl-CoA dehydrogenase: DYI95_006245.
Propenoyl-CoA <=> 3-Hydroxypropionyl-CoA. 3-Hydroxypropionyl-CoA <=> Propenoyl-CoA + H2O (R03045, EC 4.2.1.17). Catalysed by enoyl-CoA hydratase: DYI95_007015.
3-Oxopropanoate => Acetyl-CoA. 3-Oxopropanoate + CoA + NAD+ <=> Acetyl-CoA + CO2 + NADH + H+ (R00705, EC 1.2.1.18, 1.2.1.27). Catalysed by malonate-semialdehyde dehydrogenase (acetylating) / methylmalonate-semialdehyde dehydrogenase: DYI95_008980.
3-Oxopropanoate => Acetyl-CoA. 3-Oxopropanoate + CoA + NADP+ <=> Acetyl-CoA + CO2 + NADPH + H+ (R00706, EC 1.2.1.18). Catalysed by malonate-semialdehyde dehydrogenase (acetylating) / methylmalonate-semialdehyde dehydrogenase: DYI95_008980.
beta-Alanine <=> 3-Oxopropanoate. beta-Alanine + 2-Oxoglutarate <=> 3-Oxopropanoate + L-Glutamate (R00908, EC 2.6.1.19). Catalysed by 4-aminobutyrate aminotransferase / (S)-3-amino-2-methylpropionate transaminase / 5-aminovalerate transaminase: gabT (DYI95_011695).
beta-Alanine => Pantothenate. ATP + (R)-Pantoate + beta-Alanine <=> AMP + Diphosphate + Pantothenate (R02473, EC 6.3.2.1). Catalysed by pantoate--beta-alanine ligase: DYI95_001625.
L-Aspartate => beta-Alanine. L-Aspartate <=> beta-Alanine + CO2 (R00489, EC 4.1.1.11). Catalysed by aspartate 1-decarboxylase: DYI95_003740.
3-Ureidopropionate <=> beta-Alanine. 3-Ureidopropionate + H2O <=> beta-Alanine + CO2 + Ammonia (R00905, EC 3.5.1.6). Catalysed by beta-ureidopropionase / N-carbamoyl-L-amino-acid hydrolase: DYI95_008935.

Name of this pathway: beta-Alanine metabolism - Thermaerobacter sp. PB12/4term
KEGG pathway thep00410
Class: Metabolism > Metabolism of other amino acids
